UDP-N-acetylmuramoyl-pentapeptide biosynthesis I (meso-diaminopimelate containing) in an organism or community that the file does not name
Subsystem of agita_genomic (mishakula-group/Dechloromonas_agitata_GSM), a genome-scale metabolic model of an organism or community that the file does not name. It holds 8 reactions and 7 genes.

1. Phosphoenolpyruvate:UDP-N-acetyl-D-glucosamine 1-carboxyvinyl-transferase (UAGCVT), EC 2.5.1.7
   Phosphoenolpyruvate-c0 + UDP-N-acetylglucosamine-c0 → Phosphate-c0 + UDP-N-acetylglucosamine enolpyruvate-c0  (cytosol)
   Genes: NZ_KI912532_1_1772876_1774108

2. UDP-N-acetylmuramate:NADP+ oxidoreductase (rxn02285_c0), EC 1.3.1.98, 1.1.1.158
   H+-c0 + NADPH-c0 + UDP-N-acetylglucosamine enolpyruvate-c0 → NADP-c0 + UDP-MurNAc-c0  (cytosol)
   Genes: NZ_KI912532_1_834036_835031

3. UDP-N-acetylmuramate:NADP+ oxidoreductase (rxn02284_c0), EC 1.3.1.98, 1.1.1.158
   NAD-c0 + UDP-MurNAc-c0 → H+-c0 + NADH-c0 + UDP-N-acetylglucosamine enolpyruvate-c0  (cytosol)
   Genes: NZ_KI912532_1_834036_835031 Closed in the default model.

4. UDP-N-acetylmuramate:L-alanine ligase (ADP-forming) (rxn02286_c0), EC 6.3.2.8
   ATP-c0 + L-Alanine-c0 + UDP-MurNAc-c0 → Phosphate-c0 + H+-c0 + ADP-c0 + UDP-N-acetylmuramoyl-L-alanine-c0  (cytosol)
   Genes: NZ_KI912532_1_1689331_1690701

5. UDP-N-acetylmuramoyl-L-alanine:D-glutamate ligase(ADP-forming) (UAMAGS), EC 6.3.2.9
   ATP-c0 + D-Glutamate-c0 + UDP-N-acetylmuramoyl-L-alanine-c0 → Phosphate-c0 + H+-c0 + ADP-c0 + UDP-N-acetylmuramoyl-L-alanyl-D-glutamate-c0  (cytosol)
   Genes: NZ_KI912532_1_1685788_1687110

6. UDP-N-acetylmuramoyl-L-alanyl-D-glutamate:(L)-meso-2,6-diaminoheptanedioate gamma-ligase (ADP-forming) (rxn02011_c0), EC 6.3.2.13
   ATP-c0 + meso-2,6-Diaminopimelate-c0 + UDP-N-acetylmuramoyl-L-alanyl-D-glutamate-c0 → Phosphate-c0 + H+-c0 + ADP-c0 + UDP-N-acetylmuramoyl-L-alanyl-D-gamma-glutamyl-meso-2-6-diaminopimelate  (cytosol)
   Genes: NZ_KI912532_1_1681895_1683241

7. UDP-N-acetylmuramoyl-L-alanyl-D-glutamyl-meso-2,6-diaminoheptanedioate:D-alanyl-D-alanine ligase(ADP-forming) (rxn03164_c0), EC 6.3.2.10
   ATP-c0 + Ala-Ala-c0 + UDP-N-acetylmuramoyl-L-alanyl-D-gamma-glutamyl-meso-2-6-diaminopimelate → Phosphate-c0 + H+-c0 + ADP-c0 + UDP-N-acetylmuramoyl-L-alanyl-D-glutamyl-6-carboxy-L-lysyl-D-alanyl- D-alanine-c0  (cytosol)
   Genes: NZ_KI912532_1_1683355_1684656

8. D-alanine:D-alanine ligase (ADP-forming) (ALAALAr), EC 6.3.2.4
   ATP-c0 + 2 D-Alanine-c0 → Phosphate-c0 + H+-c0 + ADP-c0 + Ala-Ala-c0  (cytosol)
   Genes: NZ_KI912532_1_1690722_1691612